Metabolic pathways - Campylobacter jejuni subsp. jejuni NCTC 11168-BN148 (part 4 of 5)
KEGG pathway cjb01100
Organism: Campylobacter jejuni subsp. jejuni NCTC 11168-BN148 (Prokaryotes > Bacteria > Campylobacterota > Campylobacter)
Derived from the reference map by orthology, which does not show that the pathway is active here.

C10-C20 isoprenoid biosynthesis, bacteria (module M00364, partly present)
Step 2: Geranyl diphosphate + Isopentenyl diphosphate <=> trans,trans-Farnesyl diphosphate. Geranyl diphosphate + Isopentenyl diphosphate <=> Diphosphate + trans,trans-Farnesyl diphosphate (R02003, EC 2.5.1.10). Catalysed by geranylgeranyl diphosphate synthase, type II: ispA.
Step 3: trans,trans-Farnesyl diphosphate + Isopentenyl diphosphate <=> Geranylgeranyl diphosphate. trans,trans-Farnesyl diphosphate + Isopentenyl diphosphate <=> Diphosphate + Geranylgeranyl diphosphate (R02061, EC 2.5.1.29). Catalysed by geranylgeranyl diphosphate synthase, type II: ispA.

C1-unit interconversion, prokaryotes (module M00140, partly present)
Step 1: Tetrahydrofolate <=> 5,10-Methylenetetrahydrofolate. 5,10-Methylenetetrahydrofolate + Glycine + H2O <=> Tetrahydrofolate + L-Serine (R00945, EC 2.1.2.1). Catalysed by glycine hydroxymethyltransferase: glyA (BN148_0402).
Step 2: 5,10-Methylenetetrahydrofolate <=> 5,10-Methenyltetrahydrofolate. 5,10-Methylenetetrahydrofolate + NADP+ <=> 5,10-Methenyltetrahydrofolate + NADPH (R01220, EC 1.5.1.5). Catalysed by methylenetetrahydrofolate dehydrogenase (NADP+) / methenyltetrahydrofolate cyclohydrolase: folD (BN148_0855).
Step 3: 5,10-Methenyltetrahydrofolate <=> 10-Formyltetrahydrofolate. 5,10-Methenyltetrahydrofolate + H2O <=> 10-Formyltetrahydrofolate + H+ (R01655, EC 3.5.4.9). Catalysed by methylenetetrahydrofolate dehydrogenase (NADP+) / methenyltetrahydrofolate cyclohydrolase: folD.
Step 4: 10-Formyltetrahydrofolate <=> Tetrahydrofolate. Reaction R00943. No gene is listed for this step.

Isoleucine biosynthesis, pyruvate => 2-oxobutanoate (module M00535, partly present)
Step 1: Pyruvate <=> (R)-2-Methylmalate. Reaction R07399. No gene is listed for this step.
Step 2: (R)-2-Methylmalate <=> 2-Methylmaleate. (R)-2-Methylmalate <=> 2-Methylmaleate + H2O (R03896, EC 4.2.1.35). Catalysed by 3-isopropylmalate/(R)-2-methylmalate dehydratase large subunit: leuC; 3-isopropylmalate/(R)-2-methylmalate dehydratase small subunit: leuD.
Step 3: 2-Methylmaleate <=> D-erythro-3-Methylmalate. 2-Methylmaleate + H2O <=> D-erythro-3-Methylmalate (R03898, EC 4.2.1.35). Catalysed by 3-isopropylmalate/(R)-2-methylmalate dehydratase large subunit: leuC; 3-isopropylmalate/(R)-2-methylmalate dehydratase small subunit: leuD.
Step 4: D-erythro-3-Methylmalate <=> 2-Oxobutanoate. 2-Oxobutanoate + CO2 + NADH + H+ <=> D-erythro-3-Methylmalate + NAD+ (R00994, EC 1.1.1.85). Catalysed by 3-isopropylmalate dehydrogenase: leuB.

Thiamine salvage pathway, HMP/HET => TMP (module M00899, partly present)
Step 1: 5-(2-Hydroxyethyl)-4-methylthiazole <=> 4-Methyl-5-(2-phosphooxyethyl)thiazole. Reaction R04448. No gene is listed for this step.
Step 2: New starting compound: 4-Amino-5-hydroxymethyl-2-methylpyrimidine <=> 4-Amino-2-methyl-5-(phosphooxymethyl)pyrimidine. ATP + 4-Amino-5-hydroxymethyl-2-methylpyrimidine <=> ADP + 4-Amino-2-methyl-5-(phosphooxymethyl)pyrimidine (R03471, EC 2.7.1.49). Catalysed by hydroxymethylpyrimidine/phosphomethylpyrimidine kinase: thiD.
Step 3: 4-Amino-2-methyl-5-(phosphooxymethyl)pyrimidine <=> 4-Amino-5-hydroxymethyl-2-methylpyrimidine diphosphate. Reaction R04509 (thiD), as in step 7 of module M00127.
Step 4: 4-Amino-5-hydroxymethyl-2-methylpyrimidine diphosphate + 4-Methyl-5-(2-phosphooxyethyl)thiazole <=> Thiamin monophosphate. 4-Amino-5-hydroxymethyl-2-methylpyrimidine diphosphate + 4-Methyl-5-(2-phosphooxyethyl)thiazole <=> Diphosphate + Thiamin monophosphate (R03223, EC 2.5.1.3). Catalysed by thiamine-phosphate pyrophosphorylase: BN148_1043c, thiE.

UDP-Glc biosynthesis, Glc => UDP-Glc (module M00549, partly present)
Step 1: alpha-D-Glucose <=> alpha-D-Glucose 6-phosphate. Reaction R01786 or R02189. No gene is listed for this step.
Step 2: alpha-D-Glucose 6-phosphate <=> D-Glucose 1-phosphate. D-Glucose 1-phosphate <=> alpha-D-Glucose 6-phosphate (R00959, EC 5.4.2.2). Catalysed by phosphomannomutase / phosphoglucomutase: BN148_1407c.
Step 3: D-Glucose 1-phosphate <=> UDP-glucose. UTP + D-Glucose 1-phosphate <=> Diphosphate + UDP-glucose (R00289, EC 2.7.7.9). Catalysed by UTP--glucose-1-phosphate uridylyltransferase: galU (BN148_1536c).

Guanine ribonucleotide degradation, GMP => Urate (module M00959, partly present)
Step 1: GMP <=> Guanosine. GMP + H2O <=> Guanosine + Orthophosphate (R01227, EC 3.1.3.5). Catalysed by 5'/3'-nucleotidase: surE.
Step 2: Guanosine <=> Guanine. Guanosine + Orthophosphate <=> Guanine + alpha-D-Ribose 1-phosphate (R02147, EC 2.4.2.1). Catalysed by purine-nucleoside/S-methyl-5'-thioadenosine phosphorylase / adenosine deaminase: BN148_1217c.
Step 3: Guanine <=> Xanthine. Reaction R01676. No gene is listed for this step.
Step 4: Xanthine <=> Urate. Reaction R02103 or R02107. No gene is listed for this step.

Further reactions
  3-Oxopropanoate <=> 3-Hydroxypropanoate. 3-Hydroxypropanoate + NADP+ <=> 3-Oxopropanoate + NADPH + H+ (R09289, EC 1.1.1.-). Catalysed by 3-hydroxy acid dehydrogenase / malonic semialdehyde reductase: BN148_0833c.
  2-Hydroxymuconate <=> gamma-Oxalocrotonate (R03966, EC 5.3.2.6). Catalysed by 4-oxalocrotonate tautomerase: BN148_0270, BN148_1255.
  2-Hydroxy-5-methyl-cis,cis-muconate <=> 2-Oxo-5-methyl-cis-muconate (R05389, EC 5.3.2.6). Catalysed by 4-oxalocrotonate tautomerase: BN148_0270, BN148_1255.
  2-Oxoglutarate <=> L-Glutamate. L-Glutamate + NADP+ + H2O <=> 2-Oxoglutarate + Ammonia + NADPH + H+ (R00248, EC 1.4.1.13). Catalysed by glutamate synthase (NADPH) large chain: gltB (BN148_0007); glutamate synthase (NADPH) small chain: gltD (BN148_0009).
  D-Erythrose 4-phosphate + Glycerone phosphate <=> Sedoheptulose 1,7-bisphosphate. Sedoheptulose 1,7-bisphosphate <=> Glycerone phosphate + D-Erythrose 4-phosphate (R01829, EC 4.1.2.13). Catalysed by fructose-bisphosphate aldolase, class II: fba.
  L-Methionine <=> S-Adenosyl-L-methionine. Orthophosphate + Diphosphate + S-Adenosyl-L-methionine <=> ATP + L-Methionine + H2O (R00177, EC 2.5.1.6). Catalysed by S-adenosylmethionine synthetase: metK (BN148_1096c).
  5'-Methylthioadenosine <=> 5-Methylthio-D-ribose. 5'-Methylthioadenosine + H2O <=> Adenine + 5-Methylthio-D-ribose (R01401, EC 3.2.2.9). Catalysed by adenosylhomocysteine/aminodeoxyfutalosine nucleosidase: pfs.
  5'-Methylthioadenosine <=> S-Methyl-5-thio-D-ribose 1-phosphate. 5'-Methylthioadenosine + Orthophosphate <=> Adenine + S-Methyl-5-thio-D-ribose 1-phosphate (R01402, EC 2.4.2.28). Catalysed by purine-nucleoside/S-methyl-5'-thioadenosine phosphorylase / adenosine deaminase: BN148_1217c.
  trans-Anhydromevalonate 5-phosphate <=> Isopentenyl phosphate. trans-Anhydromevalonate 5-phosphate <=> Isopentenyl phosphate + CO2 (R12895, EC 4.1.1.126). Catalysed by flavin prenyltransferase: BN148_0768c.
  alpha-D-Glucose 6-phosphate <=> beta-D-Glucose 6-phosphate (R02739, EC 5.3.1.9). Catalysed by glucose-6-phosphate isomerase: pgi.
  2-Phosphoglycolate <=> Glycolate. 2-Phosphoglycolate + H2O <=> Glycolate + Orthophosphate (R01334, EC 3.1.3.18). Catalysed by phosphoglycolate phosphatase: BN148_1233, BN148_1477c.
  Glycolate + Oxygen <=> Glyoxylate + Hydrogen peroxide (R00475, EC 1.1.3.15). Catalysed by glycolate dehydrogenase FAD-linked subunit: glcD (BN148_1213c); glycolate dehydrogenase iron-sulfur subunit: BN148_0991c.
  Demethylmenaquinol <=> Menaquinol. Demethylmenaquinol + S-Adenosyl-L-methionine <=> Menaquinol + S-Adenosyl-L-homocysteine (R09736, EC 2.1.1.163). Catalysed by demethylmenaquinone methyltransferase / 2-methoxy-6-polyprenyl-1,4-benzoquinol methylase: ubiE (BN148_0324).
  4-Hydroxybenzoate + all-trans-Polyprenyl diphosphate <=> 4-Hydroxy-3-polyprenylbenzoate. all-trans-Polyprenyl diphosphate + 4-Hydroxybenzoate <=> 4-Hydroxy-3-polyprenylbenzoate + Diphosphate (R05000, EC 2.5.1.39). Catalysed by 4-hydroxybenzoate polyprenyltransferase: ubiA (BN148_0164c).
  4-Hydroxy-3-polyprenylbenzoate <=> 2-Polyprenylphenol. 2-Polyprenylphenol + CO2 <=> 4-Hydroxy-3-polyprenylbenzoate (R04985, EC 4.1.1.98). Catalysed by 4-hydroxy-3-polyprenylbenzoate decarboxylase: ubiD (BN148_0546); flavin prenyltransferase: BN148_0768c.
  2-Methoxy-6-all-trans-polyprenyl-1,4-benzoquinol <=> 5-Methoxy-2-methyl-3-(all-trans-polyprenyl)benzene-1,4-diol. S-Adenosyl-L-methionine + 2-Methoxy-6-all-trans-polyprenyl-1,4-benzoquinol <=> S-Adenosyl-L-homocysteine + 5-Methoxy-2-methyl-3-(all-trans-polyprenyl)benzene-1,4-diol (R09737, EC 2.1.1.201). Catalysed by demethylmenaquinone methyltransferase / 2-methoxy-6-polyprenyl-1,4-benzoquinol methylase: ubiE.
  UDP-glucose <=> UDP-glucuronate. UDP-glucose + H2O + 2 NAD+ <=> UDP-glucuronate + 2 NADH + 2 H+ (R00286, EC 1.1.1.22). Catalysed by UDPglucose 6-dehydrogenase: kfiD (BN148_1441c).
  Coproporphyrin III <=> Fe-coproporphyrin III. Fe-coproporphyrin III + 2 H+ <=> Coproporphyrin III + Fe2+ (R11329, EC 4.99.1.9). Catalysed by protoporphyrin/coproporphyrin ferrochelatase: hemH.
  Nicotinate D-ribonucleotide <=> Deamino-NAD+. ATP + Nicotinate D-ribonucleotide <=> Diphosphate + Deamino-NAD+ (R03005, EC 2.7.7.18). Catalysed by nicotinate-nucleotide adenylyltransferase: nadD (BN148_1404).
  Deamino-NAD+ <=> NAD+. ATP + Deamino-NAD+ + Ammonia <=> AMP + Diphosphate + NAD+ (R00189, EC 6.3.1.5). Catalysed by NAD+ synthase: nadE (BN148_0810).
  (Z)-But-2-ene-1,2,3-tricarboxylate <=> (2S,3R)-3-Hydroxybutane-1,2,3-tricarboxylate. (2S,3R)-3-Hydroxybutane-1,2,3-tricarboxylate <=> (Z)-But-2-ene-1,2,3-tricarboxylate + H2O (R04425, EC 4.2.1.99). Catalysed by aconitate hydratase 2 / 2-methylisocitrate dehydratase: acnB.
  L-Leucine <=> 4-Methyl-2-oxopentanoate. L-Leucine + 2-Oxoglutarate <=> 4-Methyl-2-oxopentanoate + L-Glutamate (R01090, EC 2.6.1.42). Catalysed by branched-chain amino acid aminotransferase: ilvE.
  D-Mannose 6-phosphate <=> D-Mannose 1-phosphate (R01818, EC 5.4.2.8). Catalysed by phosphomannomutase / phosphoglucomutase: BN148_1407c.
  Oxaloacetate <=> L-Aspartate. L-Aspartate + 2-Oxoglutarate <=> Oxaloacetate + L-Glutamate (R00355, EC 2.6.1.1). Catalysed by aspartate aminotransferase: aspB.
  Anthraniloyl-CoA <=> 2-Methylquinolin-4-ol. Anthraniloyl-CoA + 2 Malonyl-CoA <=> 2-Methylquinolin-4-ol + 3 CO2 + 3 CoA (R12049, EC 2.3.1.-). Catalysed by acyl carrier protein: acpP (BN148_0441), acpP3 (BN148_1304).
  Indoleglycerol phosphate <=> Indole. Indoleglycerol phosphate <=> Indole + D-Glyceraldehyde 3-phosphate (R02340, EC 4.2.1.20). Catalysed by tryptophan synthase alpha chain: trpA; tryptophan synthase beta chain: trpB.
  Acetate <=> Acetyl-CoA. ATP + Acetate + CoA <=> AMP + Diphosphate + Acetyl-CoA (R00235, EC 6.2.1.1). Catalysed by acetyl-CoA synthetase: acs (BN148_1537c).
  5,10-Methylenetetrahydrofolate <=> 5-Methyltetrahydrofolate. 5-Methyltetrahydrofolate + NAD+ <=> 5,10-Methylenetetrahydrofolate + NADH + H+ (R07168, EC 1.5.1.54). Catalysed by methylenetetrahydrofolate reductase (NADH): metF (BN148_1202).
  5-Hydroxyisourate <=> 5-Hydroxy-2-oxo-4-ureido-2,5-dihydro-1H-imidazole-5-carboxylate. 5-Hydroxyisourate + H2O <=> 5-Hydroxy-2-oxo-4-ureido-2,5-dihydro-1H-imidazole-5-carboxylate (R06601, EC 3.5.2.17). Catalysed by 5-hydroxyisourate hydrolase: BN148_0715.
  L-Threonine <=> 2-Oxobutanoate. L-Threonine <=> 2-Oxobutanoate + Ammonia (R00996, EC 4.3.1.19). Catalysed by threonine dehydratase: ilvA (BN148_0828c).
  S-Adenosyl-L-homocysteine <=> S-Ribosyl-L-homocysteine. S-Adenosyl-L-homocysteine + H2O <=> S-Ribosyl-L-homocysteine + Adenine (R00194, EC 3.2.2.9). Catalysed by adenosylhomocysteine/aminodeoxyfutalosine nucleosidase: pfs.
  S-Ribosyl-L-homocysteine <=> L-Homocysteine. S-Ribosyl-L-homocysteine <=> (S)-4,5-Dihydroxypentane-2,3-dione + L-Homocysteine (R01291, EC 4.4.1.21). Catalysed by S-ribosylhomocysteine lyase: BN148_1198.
  7,8-Dihydroneopterin 3'-triphosphate <=> 6-Pyruvoyltetrahydropterin. 7,8-Dihydroneopterin 3'-triphosphate <=> 6-Pyruvoyltetrahydropterin + Triphosphate (R04286, EC 4.2.3.12). Catalysed by 6-pyruvoyltetrahydropterin/6-carboxytetrahydropterin synthase: BN148_0159c.
  N-Acetyl-D-mannosamine 6-phosphate <=> N-Acetylneuraminate 9-phosphate. N-Acetylneuraminate 9-phosphate + Orthophosphate <=> N-Acetyl-D-mannosamine 6-phosphate + Phosphoenolpyruvate + H2O (R04435, EC 2.5.1.56). Catalysed by N-acetylneuraminate synthase: neuB1.
  6-Amino-6-deoxyfutalosine <=> Futalosine. 6-Amino-6-deoxyfutalosine + H2O <=> Futalosine + Ammonia (R10695, EC 3.5.4.40). Catalysed by aminodeoxyfutalosine deaminase: BN148_0067.
  Ammonia <=> L-Glutamine. ATP + L-Glutamate + Ammonia <=> ADP + Orthophosphate + L-Glutamine (R00253, EC 6.3.1.2). Catalysed by glutamine synthetase: glnA (BN148_0699c).
  (2R)-3-Sulfolactate <=> 3-Sulfopyruvate. (2R)-3-Sulfolactate + NAD+ <=> 3-Sulfopyruvate + NADH + H+ (R07136, EC 1.1.1.37). Catalysed by malate dehydrogenase: mdh.
  D-Altronate <=> 2-Dehydro-3-deoxy-D-gluconate. D-Altronate <=> 2-Dehydro-3-deoxy-D-gluconate + H2O (R01540, EC 4.2.1.7). Catalysed by altronate dehydratase small subunit: uxaA' (BN148_0482); altronate dehydratase large subunit: uxaA' (BN148_0483).
  1-Dephospho-KDO2-lipid A <=> 1-PEtN-KDO2-lipid A. Phosphatidylethanolamine + 1-Dephospho-KDO2-lipid A <=> Diacylglycerol + 1-PEtN-KDO2-lipid A (R12202, EC 2.7.8.43). Catalysed by lipid A ethanolaminephosphotransferase: BN148_0256.
  L-Serine <=> Pyruvate. L-Serine <=> Pyruvate + Ammonia (R00220, EC 4.3.1.17, 4.3.1.19). Catalysed by L-serine dehydratase: sdaA (BN148_1624c); threonine dehydratase: ilvA.
  8-Amino-7-(carboxyamino)nonanoate <=> Dethiobiotin. 8-Amino-7-(carboxyamino)nonanoate + ATP <=> Dethiobiotin + ADP + Orthophosphate (R12934, EC 6.3.3.3). Catalysed by dethiobiotin synthetase: bioD.
  UDP-2-acetamido-2-deoxy-alpha-D-ribo-hex-3-uluronate <=> UDP-2-acetamido-3-amino-2,3-dideoxy-alpha-D-glucuronate. UDP-2-acetamido-2-deoxy-alpha-D-ribo-hex-3-uluronate + L-Glutamate <=> UDP-2-acetamido-3-amino-2,3-dideoxy-alpha-D-glucuronate + 2-Oxoglutarate (R10141, EC 2.6.1.98). Catalysed by UDP-2-acetamido-2-deoxy-ribo-hexuluronate aminotransferase: BN148_0505c.
  1D-myo-Inositol 3-phosphate <=> myo-Inositol. 1D-myo-Inositol 3-phosphate + H2O <=> myo-Inositol + Orthophosphate (R01187, EC 3.1.3.25). Catalysed by myo-inositol-1(or 4)-monophosphatase: BN148_0128c.
  L-Arginine <=> Agmatine. L-Arginine <=> Agmatine + CO2 (R00566, EC 4.1.1.19). Catalysed by arginine decarboxylase: speA (BN148_0764c).
  (S)-Malate <=> Pyruvate + CO2. (S)-Malate + NADP+ <=> Pyruvate + CO2 + NADPH + H+ (R00216, EC 1.1.1.40). Catalysed by malate dehydrogenase (oxaloacetate-decarboxylating)(NADP+): BN148_1287c.
  Sulfate <=> Adenylyl sulfate. ATP + Sulfate <=> Diphosphate + Adenylyl sulfate (R00529, EC 2.7.7.4). Catalysed by sulfate adenylyltransferase: BN148_1609.
  1-Acyl-sn-glycerol 3-phosphate <=> Phosphatidate. Phosphatidate + CoA <=> 1-Acyl-sn-glycerol 3-phosphate + Acyl-CoA (R02241, EC 2.3.1.51). Catalysed by 1-acyl-sn-glycerol-3-phosphate acyltransferase: plsC (BN148_0516).
  dTDP-4-oxo-6-deoxy-D-glucose <=> dTDP-4-dehydro-beta-L-rhamnose (R06514, EC 5.1.3.13). Catalysed by dTDP-4-dehydrorhamnose 3,5-epimerase: rfbC (BN148_1430c).
  (S)-1-Pyrroline-5-carboxylate <=> L-Proline. L-Proline + NAD+ <=> (S)-1-Pyrroline-5-carboxylate + NADH + H+ (R01248, EC 1.5.1.2). Catalysed by pyrroline-5-carboxylate reductase: proC.
  Prephenate <=> Phenylpyruvate. Prephenate <=> Phenylpyruvate + H2O + CO2 (R01373, EC 4.2.1.51). Catalysed by chorismate mutase / prephenate dehydratase: pheA.
  Phenylpyruvate <=> L-Phenylalanine. L-Phenylalanine + 2-Oxoglutarate <=> Phenylpyruvate + L-Glutamate (R00694, EC 2.6.1.1, 2.6.1.9). Catalysed by aspartate aminotransferase: aspB; histidinol-phosphate aminotransferase: hisC, BN148_1437c.
  L-Arogenate <=> L-Phenylalanine. L-Arogenate <=> L-Phenylalanine + H2O + CO2 (R00691, EC 4.2.1.51). Catalysed by chorismate mutase / prephenate dehydratase: pheA.
  D-Glucose 1-phosphate <=> D-Glucose 6-phosphate (R08639, EC 5.4.2.2). Catalysed by phosphomannomutase / phosphoglucomutase: BN148_1407c.
  Thiosulfate <=> Tetrathionate. 2 Thiosulfate + 2 Ferricytochrome c <=> Tetrathionate + 2 Ferrocytochrome c (R00029, EC 1.8.2.2). Catalysed by thiosulfate dehydrogenase: BN148_0874c.
  GDP-4-dehydro-6-deoxy-D-mannose <=> GDP-L-fucose. GDP-L-fucose + NADP+ <=> GDP-4-dehydro-6-deoxy-D-mannose + NADPH + H+ (R05692, EC 1.1.1.271). Catalysed by GDP-L-fucose synthase: fcl (BN148_1428c).
  Ubiquinone + NADH + H+ => Ubiquinol + NAD+. Ubiquinone + NADH + H+ + 4 H+ <=> Ubiquinol + NAD+ + 4 H+ (R11945, EC 7.1.1.2). Catalysed by NADH-quinone oxidoreductase subunit A: nuoA (BN148_1579c); NADH-quinone oxidoreductase subunit B: nuoB (BN148_1578c); NADH-quinone oxidoreductase subunit C: nuoC (BN148_1577c); NADH-quinone oxidoreductase subunit D: nuoD (BN148_1576c); NADH-quinone oxidoreductase subunit E: BN148_1575c; NADH-quinone oxidoreductase subunit F: BN148_1574c; NADH-quinone oxidoreductase subunit G: nuoG (BN148_1573c); NADH-quinone oxidoreductase subunit H: nuoH (BN148_1572c); NADH-quinone oxidoreductase subunit I: nuoI (BN148_1571c); NADH-quinone oxidoreductase subunit J: nuoJ (BN148_1570c); NADH-quinone oxidoreductase subunit K: nuoK (BN148_1569c); NADH-quinone oxidoreductase subunit L: nuoL (BN148_1568c); NADH-quinone oxidoreductase subunit M: nuoM (BN148_1567c); NADH-quinone oxidoreductase subunit N: nuoN (BN148_1566c).
  D-Ribose 5-phosphate <=> 5-Phospho-alpha-D-ribose 1-diphosphate. ATP + D-Ribose 5-phosphate <=> AMP + 5-Phospho-alpha-D-ribose 1-diphosphate (R01049, EC 2.7.6.1). Catalysed by ribose-phosphate pyrophosphokinase: prsA (BN148_0918c).
  Malonyl-[acyl-carrier protein] + Hexadecanoyl-[acp] <=> 3-Oxostearoyl-[acp]. Hexadecanoyl-[acp] + Malonyl-[acyl-carrier protein] <=> 3-Oxostearoyl-[acp] + Acyl-carrier protein + CO2 (R07762, EC 2.3.1.179). Catalysed by 3-oxoacyl-[acyl-carrier-protein] synthase II: fabF.
  3-Oxostearoyl-[acp] <=> (3R)-3-Hydroxyoctadecanoyl-[acyl-carrier protein]. 3-Oxostearoyl-[acp] + NADPH + H+ <=> (3R)-3-Hydroxyoctadecanoyl-[acyl-carrier protein] + NADP+ (R07763, EC 1.1.1.100). Catalysed by 3-oxoacyl-[acyl-carrier protein] reductase: fabG.
  (3R)-3-Hydroxyoctadecanoyl-[acyl-carrier protein] <=> (2E)-Octadecenoyl-[acp]. (3R)-3-Hydroxyoctadecanoyl-[acyl-carrier protein] <=> (2E)-Octadecenoyl-[acp] + H2O (R07764, EC 2.3.1.-, 4.2.1.-). Catalysed by 3-hydroxyacyl-[acyl-carrier-protein] dehydratase: fabZ.
  (2E)-Octadecenoyl-[acp] <=> Octadecanoyl-[acyl-carrier protein]. (2E)-Octadecenoyl-[acp] + NADH + H+ <=> Octadecanoyl-[acyl-carrier protein] + NAD+ (R07765, EC 1.3.1.9). Catalysed by enoyl-[acyl-carrier protein] reductase I: fabI.
  CoA <=> Acyl-carrier protein. CoA + Apo-[acyl-carrier protein] <=> Adenosine 3',5'-bisphosphate + Acyl-carrier protein (R01625, EC 2.7.8.7). Catalysed by holo-[acyl-carrier protein] synthase: acpS (BN148_1409).
  Propanoyl-CoA <=> Propanoyl phosphate. Propanoyl-CoA + Orthophosphate <=> Propanoyl phosphate + CoA (R00921, EC 2.3.1.8). Catalysed by phosphate acetyltransferase: pta.
  Fumarate <=> L-Aspartate. L-Aspartate <=> Fumarate + Ammonia (R00490, EC 4.3.1.1). Catalysed by aspartate ammonia-lyase: aspA (BN148_0087).
  L-Glutamate <=> L-Glutamine. L-Glutamine + H2O <=> L-Glutamate + Ammonia (R00256, EC 3.5.1.2, 6.3.5.5). Catalysed by carbamoyl-phosphate synthase large subunit: carB; carbamoyl-phosphate synthase small subunit: carA; phosphoribosylformylglycinamidine synthase subunit PurQ / glutaminase: purQ.
  L-Glutamate <=> D-Glutamate (R00260, EC 5.1.1.3). Catalysed by glutamate racemase: murI (BN148_1652c).
  2-Oxoglutarate <=> L-Glutamate. 2 L-Glutamate + NADP+ <=> L-Glutamine + 2-Oxoglutarate + NADPH + H+ (R00114, EC 1.4.1.13). Catalysed by glutamate synthase (NADPH) large chain: gltB; glutamate synthase (NADPH) small chain: gltD.
  L-Glutamate <=> (S)-1-Pyrroline-5-carboxylate. (S)-1-Pyrroline-5-carboxylate + NAD+ + 2 H2O <=> L-Glutamate + NADH + H+ (R00707, EC 1.2.1.88). Catalysed by RHH-type transcriptional regulator, proline utilization regulon repressor / proline dehydrogenase / delta 1-pyrroline-5-carboxylate dehydrogenase: putA.
  (4R)-4-Hydroxy-2-oxoglutarate <=> L-erythro-4-Hydroxyglutamate. L-erythro-4-Hydroxyglutamate + 2-Oxoglutarate <=> (4R)-4-Hydroxy-2-oxoglutarate + L-Glutamate (R05052, EC 2.6.1.1). Catalysed by aspartate aminotransferase: aspB.
  L-erythro-4-Hydroxyglutamate <=> L-1-Pyrroline-3-hydroxy-5-carboxylate. L-1-Pyrroline-3-hydroxy-5-carboxylate + NAD+ + 2 H2O <=> L-erythro-4-Hydroxyglutamate + NADH + H+ (R04444, EC 1.2.1.88). Catalysed by RHH-type transcriptional regulator, proline utilization regulon repressor / proline dehydrogenase / delta 1-pyrroline-5-carboxylate dehydrogenase: putA.
  L-erythro-4-Hydroxyglutamate <=> L-1-Pyrroline-3-hydroxy-5-carboxylate. L-1-Pyrroline-3-hydroxy-5-carboxylate + NADP+ + 2 H2O <=> L-erythro-4-Hydroxyglutamate + NADPH + H+ (R04445, EC 1.2.1.88). Catalysed by RHH-type transcriptional regulator, proline utilization regulon repressor / proline dehydrogenase / delta 1-pyrroline-5-carboxylate dehydrogenase: putA.
  L-erythro-4-Hydroxyglutamate <=> L-4-Hydroxyglutamate semialdehyde. L-erythro-4-Hydroxyglutamate + NADH + H+ <=> L-4-Hydroxyglutamate semialdehyde + NAD+ + H2O (R05051, EC 1.2.1.88). Catalysed by RHH-type transcriptional regulator, proline utilization regulon repressor / proline dehydrogenase / delta 1-pyrroline-5-carboxylate dehydrogenase: putA.
  Glyoxylate <=> Glycolate. Glycolate + Acceptor <=> Glyoxylate + Reduced acceptor (R00476, EC 1.1.99.14). Catalysed by glycolate dehydrogenase FAD-linked subunit: glcD; glycolate dehydrogenase iron-sulfur subunit: BN148_0991c.
  Glycolaldehyde <=> Glycolate. Glycolaldehyde + NAD+ + H2O <=> Glycolate + NADH + H+ (R01333, EC 1.2.1.21). Catalysed by lactaldehyde dehydrogenase / glycolaldehyde dehydrogenase: ald' (BN148_0490).
  alpha-Aminopropiononitrile <=> Alanine. alpha-Aminopropiononitrile + 2 H2O <=> Alanine + Ammonia (R03542, EC 3.5.5.1). Catalysed by nitrilase: BN148_1056c.
  gamma-Amino-gamma-cyanobutanoate <=> Glutamate. gamma-Amino-gamma-cyanobutanoate + 2 H2O <=> Glutamate + Ammonia (R01887, EC 3.5.5.1). Catalysed by nitrilase: BN148_1056c.
  L-Aspartate <=> D-Aspartate (R00491, EC 5.1.1.13). Catalysed by aspartate racemase: BN148_0085c.
  Acetate <=> Acetyl adenylate. ATP + Acetate <=> Diphosphate + Acetyl adenylate (R00316, EC 6.2.1.1). Catalysed by acetyl-CoA synthetase: acs.
  Acetyl adenylate <=> Acetyl-CoA. Acetyl adenylate + CoA <=> AMP + Acetyl-CoA (R00236, EC 6.2.1.1). Catalysed by acetyl-CoA synthetase: acs.
  Methylglyoxal <=> Pyruvate. Methylglyoxal + NAD+ + H2O <=> Pyruvate + NADH + H+ (R00203, EC 1.2.1.22). Catalysed by lactaldehyde dehydrogenase / glycolaldehyde dehydrogenase: ald'.
  Pyruvate <=> (R)-Lactate. (R)-Lactate + Acceptor <=> Pyruvate + Reduced acceptor (R00297, EC 1.1.99.6). Catalysed by D-lactate dehydrogenase: BN148_1585c.
  Pyruvate <=> (S)-Lactate. (S)-Lactate + NAD+ <=> Pyruvate + NADH + H+ (R00703, EC 1.1.1.27). Catalysed by L-lactate dehydrogenase: ldh (BN148_1167).
  Pyruvate <=> L-Cysteine. L-Cysteine + H2O <=> Hydrogen sulfide + Pyruvate + Ammonia (R00782, EC 4.4.1.13). Catalysed by cysteine-S-conjugate beta-lyase: metC'.
  L-Cystine <=> Thiocysteine. L-Cystine + H2O <=> Pyruvate + Ammonia + Thiocysteine (R02408, EC 4.4.1.13). Catalysed by cysteine-S-conjugate beta-lyase: metC'.
  L-Cysteate <=> 3-Sulfopyruvate. L-Cysteate + 2-Oxoglutarate <=> 3-Sulfopyruvate + L-Glutamate (R02433, EC 2.6.1.1). Catalysed by aspartate aminotransferase: aspB.
  D-Alanine <=> D-Alanyl-D-alanine. ATP + 2 D-Alanine <=> ADP + Orthophosphate + D-Alanyl-D-alanine (R01150, EC 6.3.2.4). Catalysed by D-alanine-D-alanine ligase: ddl (BN148_0798c).
  3-Sulfinylpyruvate <=> 3-Sulfino-L-alanine. 3-Sulfino-L-alanine + 2-Oxoglutarate <=> 3-Sulfinylpyruvate + L-Glutamate (R02619, EC 2.6.1.1). Catalysed by aspartate aminotransferase: aspB.
  L-Cysteine + [Enzyme]-cysteine <=> [Enzyme]-S-sulfanylcysteine. [Enzyme]-cysteine + L-Cysteine <=> [Enzyme]-S-sulfanylcysteine + L-Alanine (R07460, EC 2.8.1.7). Catalysed by cysteine desulfurase: iscS (BN148_0240c).
  Mercaptopyruvate <=> L-Cysteine. L-Cysteine + 2-Oxoglutarate <=> Mercaptopyruvate + Glutamate (R00896, EC 2.6.1.1). Catalysed by aspartate aminotransferase: aspB.
  Phosphoenolpyruvate <=> Pyruvate. Nucleoside triphosphate + Pyruvate <=> NDP + Phosphoenolpyruvate (R02320, EC 2.7.1.40). Catalysed by pyruvate kinase: pyk.
  D-Glutamate <=> D-Glutamine. D-Glutamine + H2O <=> D-Glutamate + Ammonia (R01579, EC 3.5.1.2). Catalysed by phosphoribosylformylglycinamidine synthase subunit PurQ / glutaminase: purQ.
  (9Z,12Z,15Z)-Octadecatrienoic acid <=> Phosphatidylcholine. Phosphatidylcholine + H2O <=> 1-Acyl-sn-glycero-3-phosphocholine + (9Z,12Z,15Z)-Octadecatrienoic acid (R07859, EC 3.1.1.4). Catalysed by phospholipase A1/A2: pldA (BN148_1351).
  (9Z,12Z,15Z)-Octadecatrienoic acid <=> Phosphatidylcholine. Phosphatidylcholine + H2O <=> 2-Acyl-sn-glycero-3-phosphocholine + (9Z,12Z,15Z)-Octadecatrienoic acid (R07860, EC 3.1.1.32). Catalysed by phospholipase A1/A2: pldA.
  Itaconate <=> Itaconyl-CoA. ATP + Itaconate + CoA <=> ADP + Orthophosphate + Itaconyl-CoA (R02404, EC 6.2.1.5). Catalysed by succinyl-CoA synthetase alpha subunit: sucD; succinyl-CoA synthetase beta subunit: sucC.
  GTP <=> Guanosine 3'-diphosphate 5'-triphosphate. ATP + GTP <=> AMP + Guanosine 3'-diphosphate 5'-triphosphate (R00429, EC 2.7.6.5). Catalysed by GTP diphosphokinase / guanosine-3',5'-bis(diphosphate) 3'-diphosphatase: spoT (BN148_1272c).
  Guanosine 3'-diphosphate 5'-triphosphate <=> Guanosine 3',5'-bis(diphosphate). Guanosine 3'-diphosphate 5'-triphosphate + H2O <=> Guanosine 3',5'-bis(diphosphate) + Orthophosphate (R03409, EC 3.6.1.11, 3.6.1.40). Catalysed by exopolyphosphatase / guanosine-5'-triphosphate,3'-diphosphate pyrophosphatase: BN148_0353c, BN148_1237c.
  Guanosine 3',5'-bis(diphosphate) <=> GDP. Guanosine 3',5'-bis(diphosphate) + H2O <=> GDP + Diphosphate (R00336, EC 3.1.7.2). Catalysed by GTP diphosphokinase / guanosine-3',5'-bis(diphosphate) 3'-diphosphatase: spoT.
  GDP <=> GTP. GTP + Pyruvate <=> GDP + Phosphoenolpyruvate (R00430, EC 2.7.1.40). Catalysed by pyruvate kinase: pyk.
  3',5'-Cyclic GMP <=> GMP. 3',5'-Cyclic GMP + H2O <=> GMP (R01234, EC 3.1.4.17). Catalysed by 3',5'-cyclic-nucleotide phosphodiesterase: BN148_0881c.
  Guanine <=> GMP. GMP + Diphosphate <=> Guanine + 5-Phospho-alpha-D-ribose 1-diphosphate (R01229, EC 2.4.2.22). Catalysed by xanthine phosphoribosyltransferase: BN148_1370.
  Xanthine <=> Xanthosine 5'-phosphate. Xanthosine 5'-phosphate + Diphosphate <=> Xanthine + 5-Phospho-alpha-D-ribose 1-diphosphate (R02142, EC 2.4.2.22). Catalysed by xanthine phosphoribosyltransferase: BN148_1370.
  Xanthosine 5'-phosphate <=> Xanthosine. Xanthosine 5'-phosphate + H2O <=> Xanthosine + Orthophosphate (R02719, EC 3.1.3.5). Catalysed by 5'/3'-nucleotidase: surE.
  dGTP <=> dGMP. dGTP + H2O <=> dGMP + Diphosphate (R01855, EC 3.6.1.-). Catalysed by XTP/dITP diphosphohydrolase: BN148_1374c.
  Deoxyguanosine <=> dGMP. dGMP + H2O <=> Deoxyguanosine + Orthophosphate (R01968, EC 3.1.3.5). Catalysed by 5'/3'-nucleotidase: surE.
  Tetrahydrofolate <=> 10-Formyltetrahydrofolate. 10-Formyltetrahydrofolate + H2O <=> Formate + Tetrahydrofolate (R00944, EC 3.5.1.10). Catalysed by formyltetrahydrofolate deformylase: purU (BN148_0790).
  Folinic acid <=> 5,10-Methenyltetrahydrofolate. ATP + Folinic acid + H+ <=> ADP + Orthophosphate + 5,10-Methenyltetrahydrofolate (R02301, EC 6.3.3.2). Catalysed by 5-formyltetrahydrofolate cyclo-ligase: BN148_1208.
  Tetrahydrofolate <=> 10-Formyltetrahydrofolate. L-Methionyl-tRNA + 10-Formyltetrahydrofolate <=> Tetrahydrofolate + N-Formylmethionyl-tRNA (R03940, EC 2.1.2.9). Catalysed by methionyl-tRNA formyltransferase: fmt (BN148_0098).
  Tetrahydrofolate <=> 5,10-Methenyltetrahydrofolate. 5'-Phosphoribosylglycinamide + 5,10-Methenyltetrahydrofolate + H2O <=> 5'-Phosphoribosyl-N-formylglycinamide + Tetrahydrofolate (R04326, EC 2.1.2.2). Catalysed by phosphoribosylglycinamide formyltransferase 1: purN.
  L-Methionine <=> Methanethiol. O-Acetyl-L-homoserine + Methanethiol <=> L-Methionine + Acetate (R00651, EC 2.5.1.49). Catalysed by O-acetylhomoserine (thiol)-lyase: metB (BN148_1727c).
  Adenylyl sulfate <=> P1,P4-Bis(5'-adenosyl)tetraphosphate. Adenylyl sulfate + ATP <=> Sulfate + P1,P4-Bis(5'-adenosyl)tetraphosphate (R01618, EC 2.7.7.53). Catalysed by ATP adenylyltransferase: BN148_0499.
  Adenosine <=> Adenine. Adenosine + Orthophosphate <=> Adenine + alpha-D-Ribose 1-phosphate (R01561, EC 2.4.2.1). Catalysed by purine-nucleoside/S-methyl-5'-thioadenosine phosphorylase / adenosine deaminase: BN148_1217c.
  AMP <=> Adenine. AMP + Diphosphate <=> Adenine + 5-Phospho-alpha-D-ribose 1-diphosphate (R00190, EC 2.4.2.7). Catalysed by adenine phosphoribosyltransferase: apt (BN148_0927).
  P1,P4-Bis(5'-adenosyl)tetraphosphate <=> ADP. ADP + ATP <=> Orthophosphate + P1,P4-Bis(5'-adenosyl)tetraphosphate (R00126, EC 2.7.7.53). Catalysed by ATP adenylyltransferase: BN148_0499.
  3',5'-Cyclic AMP <=> AMP. 3',5'-Cyclic AMP + H2O <=> AMP (R00191, EC 3.1.4.17). Catalysed by 3',5'-cyclic-nucleotide phosphodiesterase: BN148_0881c.
  dATP <=> dADP. dATP + Pyruvate <=> dADP + Phosphoenolpyruvate (R01138, EC 2.7.1.40). Catalysed by pyruvate kinase: pyk.
  dADP <=> dAMP. ATP + dAMP <=> ADP + dADP (R01547, EC 2.7.4.3). Catalysed by adenylate kinase: adk.
  dAMP <=> Deoxyadenosine. dAMP + H2O <=> Deoxyadenosine + Orthophosphate (R02088, EC 3.1.3.5). Catalysed by 5'/3'-nucleotidase: surE.
  1-(5'-Phosphoribosyl)-5-amino-4-imidazolecarboxamide <=> 5-Amino-4-imidazolecarboxyamide. 1-(5'-Phosphoribosyl)-5-amino-4-imidazolecarboxamide + Diphosphate <=> 5-Amino-4-imidazolecarboxyamide + 5-Phospho-alpha-D-ribose 1-diphosphate (R04378, EC 2.4.2.7). Catalysed by adenine phosphoribosyltransferase: apt.
  Dimethylallyl diphosphate <=> tRNA containing 6-isopentenyladenosine. Dimethylallyl diphosphate + tRNA adenine <=> Diphosphate + tRNA containing 6-isopentenyladenosine (R01122, EC 2.5.1.75). Catalysed by tRNA dimethylallyltransferase: miaA (BN148_0166).
